Organism: Mus musculus
Category: Metabolic

Steps:
1. NADH + Dihydroxyacetone phosphate + Hydrogen Ion => NAD + Glycerol 3-phosphate; enzyme: Glycerol-3-phosphate dehydrogenase [NAD(+)], cytoplasmic (Gpd1)
2. Anteisopentacosanoyl-CoA + Glycerol 3-phosphate => Coenzyme A + LPA(a-25:0/0:0); enzyme: Glycerol-3-phosphate acyltransferase 1, mitochondrial (Gpam)
3. Transport: LPA(a-25:0/0:0) [Mitochondrial Outer Membrane] => LPA(a-25:0/0:0) [Endoplasmic Reticulum Membrane]
4. LPA(a-25:0/0:0) + Isoheptadecanoyl-CoA => Coenzyme A + PA(a-25:0/i-17:0); enzyme: 1-acyl-sn-glycerol-3-phosphate acyltransferase beta (Agpat2)
5. Water + PA(a-25:0/i-17:0) => Phosphate + DG(a-25:0/i-17:0/0:0); enzyme: Phosphatidate phosphatase LPIN1 (Lpin1)
6. Isoheptadecanoyl-CoA + DG(a-25:0/i-17:0/0:0) => Coenzyme A + TG(a-25:0/i-17:0/i-17:0); enzyme: Diacylglycerol O-acyltransferase 1 (Dgat1)

Linked pathways:
Glycolysis via Dihydroxyacetone phosphate

Proteins:
Diacylglycerol O-acyltransferase 1 (Dgat1, Q9Z2A7); Glycerol-3-phosphate acyltransferase 1, mitochondrial (Gpam, Q61586); Phosphatidate phosphatase LPIN1 (Lpin1, Q91ZP3); 1-acyl-sn-glycerol-3-phosphate acyltransferase beta (Agpat2, Q8K3K7); Glycerol-3-phosphate dehydrogenase [NAD(+)], cytoplasmic (Gpd1, P13707)

Metabolites:
Anteisopentacosanoyl-CoA; Coenzyme A; DG(a-25:0/i-17:0/0:0); Dihydroxyacetone phosphate; Glycerol 3-phosphate; Hydrogen Ion; Isoheptadecanoyl-CoA; LPA(a-25:0/0:0); NAD; NADH; PA(a-25:0/i-17:0); Phosphate; TG(a-25:0/i-17:0/i-17:0); Water

Description:
A triglyceride (TG, triacylglycerol, TAG, or triacylglyceride) is an ester derived from glycerol and three fatty acids. Triglycerides are the main constituents of body fat in humans and other animals, as well as vegetable fat. They are also present in the blood to enable the bidirectional transference of adipose fat and blood glucose from the liver, and are a major component of human skin oils (Wikipedia). De novo biosynthesis of triglycerides is also known as the phosphatidic acid pathway, and it is mainly associated with the liver and adipose tissue. All membrane-localized enzymes are coloured dark green in the image. First, dihydroxyacetone phosphate (or glycerone phosphate) from glycolysis is used by the cytosolic enzyme glycerol-3-phosphate dehydrogenase [NAD(+)] to synthesize sn-glycerol 3-phosphate. Second, the mitochondrial outer membrane enzyme glycerol-3-phosphate acyltransferase esterifies an acyl-group to the sn-1 position of sn-glycerol 3-phosphate to form 1-acyl-sn-glycerol 3-phosphate (lysophosphatidic acid or LPA). The next three steps are localized to the endoplasmic reticulum membrane. The enzyme 1-acyl-sn-glycerol-3-phosphate acyltransferase converts LPA into phosphatidic acid (1,2-diacyl-sn-glycerol 3-phosphate) by esterifying an acyl-group to the sn-2 position of the glycerol backbone. Next, magnesium-dependent phosphatidate phosphatase catalyzes the conversion of phosphatidic acid into diacylglycerol. Last, the enzyme diacylglycerol O-acyltransferase synthesizes triacylglycerol from diacylglycerol and a fatty acyl-CoA.

Pathway: De Novo Triacylglycerol Biosynthesis TG(a-25:0/i-17:0/i-17:0) (SMP0103604, PW104644)